Glycosphingolipid biosynthesis-ganglio series in Homo sapiens
Subsystem of ecModel_batch (SysBioChalmers/EnzymeConstrained_humanModels), a genome-scale metabolic model of Homo sapiens. It holds 81 reactions and 25 genes.

1. (No1) (HMR_0815No1)
   LacCer pool [cytosol] + UDP-N-acetyl-D-galactosamine [cytosol] + 3.0418e-08 prot_Q00973 [extracellular] -> GA2 [cytosol] + H+ [cytosol] + UDP [cytosol]
   Genes: B4GALNT1

2. (No1) (HMR_0816No1)
   GA2 [cytosol] + UDP-galactose [cytosol] + 5.4616e-08 prot_O96024 [extracellular] -> GA1 [cytosol] + H+ [cytosol] + UDP [cytosol]
   Genes: B3GALT4

3. (arm) (arm_HMR_0817)
   CMP-N-acetylneuraminate + GA1 -> pmet_HMR_0817  (cytosol)
   Genes: ST3GAL1 or ST3GAL4 or ST3GAL2

4. (No1) (HMR_0817No1)
   8.6806e-06 prot_Q11201 [extracellular] + pmet_HMR_0817 [cytosol] -> CMP [cytosol] + GM1b [cytosol] + H+ [cytosol]
   Genes: ST3GAL1

5. (No1) (HMR_0822No1)
   CMP-N-acetylneuraminate [cytosol] + GM1b [cytosol] + 0.00047081 prot_O15466 [extracellular] -> CMP [cytosol] + GD1c [cytosol] + H+ [cytosol]
   Genes: ST8SIA5

6. (arm) (arm_HMR_0823)
   CMP-N-acetylneuraminate + GM1b -> pmet_HMR_0823  (cytosol)
   Genes: ST6GALNAC5 or ST6GALNAC4 or ST6GALNAC6 or ST6GALNAC3

7. (No1) (HMR_0823No1)
   0.00047081 prot_Q9BVH7 [extracellular] + pmet_HMR_0823 [cytosol] -> CMP [cytosol] + GD1a [cytosol] + H+ [cytosol]
   Genes: ST6GALNAC5

8. (arm) (arm_HMR_0838)
   GD1a + H2O -> pmet_HMR_0838  (cytosol)
   Genes: NEU2 or NEU3 or NEU4 or NEU1

9. (No1) (HMR_0838No1)
   1.2077e-05 prot_Q9Y3R4 [extracellular] + pmet_HMR_0838 [cytosol] -> GM1 [cytosol] + N-acetylneuraminate [cytosol]
   Genes: NEU2

10. (No1) (HMR_0830No1)
   GM1 [cytosol] + H2O [cytosol] + 1.6276e-06 prot_P09848 [extracellular] + 1.6276e-06 prot_P16278 [extracellular] + 1.6276e-06 prot_Q6UWU2 [extracellular] + 1.6276e-06 prot_Q6ZT21 [extracellular] -> galactose [cytosol] + GM2 [cytosol]
   Genes: LCT and GLB1L and GLB1 and TMPPE

11. (arm) (arm_HMR_0828)
   GM2 + H2O -> pmet_HMR_0828  (cytosol)
   Genes: HEXB or HEXD or HEXA

12. (No1) (HMR_0828No1)
   2.0032e-07 prot_P07686 [extracellular] + pmet_HMR_0828 [cytosol] -> GM3 [cytosol] + N-acetylgalactosamine [cytosol]
   Genes: HEXB

13. (arm) (arm_HMR_0825)
   GM3 + H2O -> pmet_HMR_0825  (cytosol)
   Genes: NEU2 or NEU3 or NEU4 or NEU1

14. (No1) (HMR_0825No1)
   1.2077e-05 prot_Q9Y3R4 [extracellular] + pmet_HMR_0825 [cytosol] -> LacCer pool [cytosol] + N-acetylneuraminate [cytosol]
   Genes: NEU2

15. (No1) (HMR_0824No1)
   CMP-N-acetylneuraminate [cytosol] + LacCer pool [cytosol] + 0.45929 prot_Q9UNP4 [extracellular] -> CMP [cytosol] + GM3 [cytosol] + H+ [cytosol]
   Genes: ST3GAL5

16. (No1) (HMR_0827No1)
   GM3 [cytosol] + UDP-N-acetyl-D-galactosamine [cytosol] + 3.0418e-08 prot_Q00973 [extracellular] -> GM2 [cytosol] + H+ [cytosol] + UDP [cytosol]
   Genes: B4GALNT1

17. (No1) (HMR_0829No1)
   GM2 [cytosol] + UDP-galactose [cytosol] + 5.4616e-08 prot_O96024 [extracellular] -> GM1 [cytosol] + H+ [cytosol] + UDP [cytosol]
   Genes: B3GALT4

18. (arm) (arm_HMR_0837)
   CMP-N-acetylneuraminate + GM1 -> pmet_HMR_0837  (cytosol)
   Genes: ST3GAL1 or ST3GAL4 or ST3GAL2

19. (No1) (HMR_0837No1)
   8.6806e-06 prot_Q11201 [extracellular] + pmet_HMR_0837 [cytosol] -> CMP [cytosol] + GD1a [cytosol] + H+ [cytosol]
   Genes: ST3GAL1

20. (No1) (HMR_0839No1)
   CMP-N-acetylneuraminate [cytosol] + GD1a [cytosol] + 0.00047081 prot_O15466 [extracellular] -> CMP [cytosol] + GT1a [cytosol] + H+ [cytosol]
   Genes: ST8SIA5

21. (No1) (HMR_0854No1)
   CMP-N-acetylneuraminate [cytosol] + GT1a [cytosol] + 0.016033 prot_Q92185 [extracellular] -> CMP [cytosol] + GQ1b [cytosol] + H+ [cytosol]
   Genes: ST8SIA1

22. (arm) (arm_HMR_0847)
   GQ1b + H2O -> pmet_HMR_0847  (cytosol)
   Genes: NEU2 or NEU3 or NEU4 or NEU1

23. (No1) (HMR_0847No1)
   1.2077e-05 prot_Q9Y3R4 [extracellular] + pmet_HMR_0847 [cytosol] -> GT1b [cytosol] + N-acetylneuraminate [cytosol]
   Genes: NEU2

24. (arm) (arm_HMR_0845)
   GT1b + H2O -> pmet_HMR_0845  (cytosol)
   Genes: NEU2 or NEU3 or NEU4 or NEU1

25. (No1) (HMR_0845No1)
   1.2077e-05 prot_Q9Y3R4 [extracellular] + pmet_HMR_0845 [cytosol] -> GD1b [cytosol] + N-acetylneuraminate [cytosol]
   Genes: NEU2

26. (arm) (arm_HMR_0844)
   CMP-N-acetylneuraminate + GD1b -> pmet_HMR_0844  (cytosol)
   Genes: ST3GAL1 or ST3GAL4 or ST3GAL2

27. (No1) (HMR_0844No1)
   8.6806e-06 prot_Q11201 [extracellular] + pmet_HMR_0844 [cytosol] -> CMP [cytosol] + GT1b [cytosol] + H+ [cytosol]
   Genes: ST3GAL1

28. (No1) (HMR_0846No1)
   CMP-N-acetylneuraminate [cytosol] + GT1b [cytosol] + 0.00047081 prot_O15466 [extracellular] -> CMP [cytosol] + GQ1b [cytosol] + H+ [cytosol]
   Genes: ST8SIA5

29. (No1) (HMR_0848No1)
   CMP-N-acetylneuraminate [cytosol] + GT1b [cytosol] + 0.00047081 prot_Q969X2 [extracellular] -> CMP [cytosol] + GQ1balpha [cytosol] + H+ [cytosol]
   Genes: ST6GALNAC6

30. (No2) (HMR_0844No2)
   0.00047081 prot_Q11206 [extracellular] + pmet_HMR_0844 [cytosol] -> CMP [cytosol] + GT1b [cytosol] + H+ [cytosol]
   Genes: ST3GAL4

31. (No3) (HMR_0844No3)
   8.6806e-06 prot_Q16842 [extracellular] + pmet_HMR_0844 [cytosol] -> CMP [cytosol] + GT1b [cytosol] + H+ [cytosol]
   Genes: ST3GAL2

32. (No2) (HMR_0845No2)
   1.2077e-05 prot_Q9UQ49 [extracellular] + pmet_HMR_0845 [cytosol] -> GD1b [cytosol] + N-acetylneuraminate [cytosol]
   Genes: NEU3

33. (No3) (HMR_0845No3)
   1.2077e-05 prot_Q8WWR8 [extracellular] + pmet_HMR_0845 [cytosol] -> GD1b [cytosol] + N-acetylneuraminate [cytosol]
   Genes: NEU4

34. (No4) (HMR_0845No4)
   1.2077e-05 prot_Q99519 [extracellular] + pmet_HMR_0845 [cytosol] -> GD1b [cytosol] + N-acetylneuraminate [cytosol]
   Genes: NEU1

35. (No2) (HMR_0847No2)
   1.2077e-05 prot_Q9UQ49 [extracellular] + pmet_HMR_0847 [cytosol] -> GT1b [cytosol] + N-acetylneuraminate [cytosol]
   Genes: NEU3

36. (No3) (HMR_0847No3)
   1.2077e-05 prot_Q8WWR8 [extracellular] + pmet_HMR_0847 [cytosol] -> GT1b [cytosol] + N-acetylneuraminate [cytosol]
   Genes: NEU4

37. (No4) (HMR_0847No4)
   1.2077e-05 prot_Q99519 [extracellular] + pmet_HMR_0847 [cytosol] -> GT1b [cytosol] + N-acetylneuraminate [cytosol]
   Genes: NEU1

38. (No1) (HMR_0840No1)
   CMP-N-acetylneuraminate [cytosol] + GD1a [cytosol] + 0.00047081 prot_Q969X2 [extracellular] -> CMP [cytosol] + GT1aalpha [cytosol] + H+ [cytosol]
   Genes: ST6GALNAC6

39. (No1) (HMR_0853No1)
   CMP-N-acetylneuraminate [cytosol] + GD1a [cytosol] + 0.016033 prot_Q92185 [extracellular] -> CMP [cytosol] + GT1b [cytosol] + H+ [cytosol]
   Genes: ST8SIA1

40. (No2) (HMR_0837No2)
   0.00047081 prot_Q11206 [extracellular] + pmet_HMR_0837 [cytosol] -> CMP [cytosol] + GD1a [cytosol] + H+ [cytosol]
   Genes: ST3GAL4

41. (No3) (HMR_0837No3)
   8.6806e-06 prot_Q16842 [extracellular] + pmet_HMR_0837 [cytosol] -> CMP [cytosol] + GD1a [cytosol] + H+ [cytosol]
   Genes: ST3GAL2

42. (No1) (HMR_0852No1)
   CMP-N-acetylneuraminate [cytosol] + GM1 [cytosol] + 0.016033 prot_Q92185 [extracellular] -> CMP [cytosol] + GD1b [cytosol] + H+ [cytosol]
   Genes: ST8SIA1

43. (arm) (arm_HMR_0850)
   GM2 + H2O -> pmet_HMR_0850  (cytosol)
   Genes: NEU2 or NEU3 or NEU4 or NEU1

44. (No1) (HMR_0850No1)
   1.2077e-05 prot_Q9Y3R4 [extracellular] + pmet_HMR_0850 [cytosol] -> GA2 [cytosol] + N-acetylneuraminate [cytosol]
   Genes: NEU2

45. (arm) (arm_HMR_0821)
   GA2 + H2O -> pmet_HMR_0821  (cytosol)
   Genes: HEXB or HEXD or HEXA

46. (No1) (HMR_0821No1)
   2.0032e-07 prot_P07686 [extracellular] + pmet_HMR_0821 [cytosol] -> LacCer pool [cytosol] + N-acetylgalactosamine [cytosol]
   Genes: HEXB

47. (No1) (HMR_0928No1)
   LacCer pool [cytosol] + PAPS [cytosol] + 0.0002572 prot_Q99999 [extracellular] -> lactosylceramide sulfate [cytosol] + PAP [cytosol]
   Genes: GAL3ST1

48. (reversible) (No1) (HMR_0928_REVNo1)
   lactosylceramide sulfate [cytosol] + PAP [cytosol] + 0.0002572 prot_Q99999 [extracellular] -> LacCer pool [cytosol] + PAPS [cytosol]
   Genes: GAL3ST1

49. (No2) (HMR_0821No2)
   2.0032e-07 prot_Q8WVB3 [extracellular] + pmet_HMR_0821 [cytosol] -> LacCer pool [cytosol] + N-acetylgalactosamine [cytosol]
   Genes: HEXD

50. (No3) (HMR_0821No3)
   2.0032e-07 prot_P06865 [extracellular] + pmet_HMR_0821 [cytosol] -> LacCer pool [cytosol] + N-acetylgalactosamine [cytosol]
   Genes: HEXA

51. (arm) (arm_HMR_0849)
   CMP-N-acetylneuraminate + GA2 -> pmet_HMR_0849  (cytosol)
   Genes: ST6GALNAC2 or ST3GAL5

52. (No1) (HMR_0849No1)
   0.00047081 prot_Q9UJ37 [extracellular] + pmet_HMR_0849 [cytosol] -> CMP [cytosol] + GM2 [cytosol] + H+ [cytosol]
   Genes: ST6GALNAC2

53. (No1) (HMR_0851No1)
   CMP-N-acetylneuraminate [cytosol] + GM2 [cytosol] + 0.016033 prot_Q92185 [extracellular] -> CMP [cytosol] + GD2 [cytosol] + H+ [cytosol]
   Genes: ST8SIA1

54. (No1) (HMR_0843No1)
   GD2 [cytosol] + UDP-galactose [cytosol] + 5.4616e-08 prot_O96024 [extracellular] -> GD1b [cytosol] + H+ [cytosol] + UDP [cytosol]
   Genes: B3GALT4

55. (No2) (HMR_0849No2)
   0.45929 prot_Q9UNP4 [extracellular] + pmet_HMR_0849 [cytosol] -> CMP [cytosol] + GM2 [cytosol] + H+ [cytosol]
   Genes: ST3GAL5

56. (No2) (HMR_0850No2)
   1.2077e-05 prot_Q9UQ49 [extracellular] + pmet_HMR_0850 [cytosol] -> GA2 [cytosol] + N-acetylneuraminate [cytosol]
   Genes: NEU3

57. (No3) (HMR_0850No3)
   1.2077e-05 prot_Q8WWR8 [extracellular] + pmet_HMR_0850 [cytosol] -> GA2 [cytosol] + N-acetylneuraminate [cytosol]
   Genes: NEU4

58. (No4) (HMR_0850No4)
   1.2077e-05 prot_Q99519 [extracellular] + pmet_HMR_0850 [cytosol] -> GA2 [cytosol] + N-acetylneuraminate [cytosol]
   Genes: NEU1

59. (No1) (HMR_0841No1)
   CMP-N-acetylneuraminate [cytosol] + GM3 [cytosol] + 0.016033 prot_Q92185 [extracellular] -> CMP [cytosol] + GD3 [cytosol] + H+ [cytosol]
   Genes: ST8SIA1

60. (No1) (HMR_0842No1)
   GD3 [cytosol] + UDP-N-acetyl-D-galactosamine [cytosol] + 3.0418e-08 prot_Q00973 [extracellular] -> GD2 [cytosol] + H+ [cytosol] + UDP [cytosol]
   Genes: B4GALNT1

61. (arm) (arm_HMR_0855)
   CMP-N-acetylneuraminate + GD3 -> pmet_HMR_0855  (cytosol)
   Genes: ST8SIA5 or ST8SIA1

62. (No1) (HMR_0855No1)
   0.00047081 prot_O15466 [extracellular] + pmet_HMR_0855 [cytosol] -> CMP [cytosol] + GT3 [cytosol] + H+ [cytosol]
   Genes: ST8SIA5

63. (No1) (HMR_0856No1)
   GT3 [cytosol] + UDP-N-acetyl-D-galactosamine [cytosol] + 3.0418e-08 prot_Q00973 [extracellular] -> GT2 [cytosol] + H+ [cytosol] + UDP [cytosol]
   Genes: B4GALNT1

64. (No1) (HMR_0857No1)
   GT2 [cytosol] + UDP-galactose [cytosol] + 5.4616e-08 prot_O96024 [extracellular] -> GT1c [cytosol] + H+ [cytosol] + UDP [cytosol]
   Genes: B3GALT4

65. (No1) (HMR_0858No1)
   CMP-N-acetylneuraminate [cytosol] + GT1c [cytosol] + 0.00047081 prot_Q9UJ37 [extracellular] -> CMP [cytosol] + GQ1c [cytosol] + H+ [cytosol]
   Genes: ST6GALNAC2

66. (No2) (HMR_0855No2)
   0.016033 prot_Q92185 [extracellular] + pmet_HMR_0855 [cytosol] -> CMP [cytosol] + GT3 [cytosol] + H+ [cytosol]
   Genes: ST8SIA1

67. (No2) (HMR_0825No2)
   1.2077e-05 prot_Q9UQ49 [extracellular] + pmet_HMR_0825 [cytosol] -> LacCer pool [cytosol] + N-acetylneuraminate [cytosol]
   Genes: NEU3

68. (No3) (HMR_0825No3)
   1.2077e-05 prot_Q8WWR8 [extracellular] + pmet_HMR_0825 [cytosol] -> LacCer pool [cytosol] + N-acetylneuraminate [cytosol]
   Genes: NEU4

69. (No4) (HMR_0825No4)
   1.2077e-05 prot_Q99519 [extracellular] + pmet_HMR_0825 [cytosol] -> LacCer pool [cytosol] + N-acetylneuraminate [cytosol]
   Genes: NEU1

70. (No2) (HMR_0828No2)
   2.0032e-07 prot_Q8WVB3 [extracellular] + pmet_HMR_0828 [cytosol] -> GM3 [cytosol] + N-acetylgalactosamine [cytosol]
   Genes: HEXD

71. (No3) (HMR_0828No3)
   2.0032e-07 prot_P06865 [extracellular] + pmet_HMR_0828 [cytosol] -> GM3 [cytosol] + N-acetylgalactosamine [cytosol]
   Genes: HEXA

72. (No2) (HMR_0838No2)
   1.2077e-05 prot_Q9UQ49 [extracellular] + pmet_HMR_0838 [cytosol] -> GM1 [cytosol] + N-acetylneuraminate [cytosol]
   Genes: NEU3

73. (No3) (HMR_0838No3)
   1.2077e-05 prot_Q8WWR8 [extracellular] + pmet_HMR_0838 [cytosol] -> GM1 [cytosol] + N-acetylneuraminate [cytosol]
   Genes: NEU4

74. (No4) (HMR_0838No4)
   1.2077e-05 prot_Q99519 [extracellular] + pmet_HMR_0838 [cytosol] -> GM1 [cytosol] + N-acetylneuraminate [cytosol]
   Genes: NEU1

75. (No2) (HMR_0823No2)
   0.00047081 prot_Q9H4F1 [extracellular] + pmet_HMR_0823 [cytosol] -> CMP [cytosol] + GD1a [cytosol] + H+ [cytosol]
   Genes: ST6GALNAC4

76. (No3) (HMR_0823No3)
   0.00047081 prot_Q969X2 [extracellular] + pmet_HMR_0823 [cytosol] -> CMP [cytosol] + GD1a [cytosol] + H+ [cytosol]
   Genes: ST6GALNAC6

77. (No4) (HMR_0823No4)
   0.00047081 prot_Q8NDV1 [extracellular] + pmet_HMR_0823 [cytosol] -> CMP [cytosol] + GD1a [cytosol] + H+ [cytosol]
   Genes: ST6GALNAC3

78. (No2) (HMR_0817No2)
   0.00047081 prot_Q11206 [extracellular] + pmet_HMR_0817 [cytosol] -> CMP [cytosol] + GM1b [cytosol] + H+ [cytosol]
   Genes: ST3GAL4

79. (No3) (HMR_0817No3)
   8.6806e-06 prot_Q16842 [extracellular] + pmet_HMR_0817 [cytosol] -> CMP [cytosol] + GM1b [cytosol] + H+ [cytosol]
   Genes: ST3GAL2

80. (No1) (HMR_0819No1)
   GA1 [cytosol] + H2O [cytosol] + 1.6276e-06 prot_P09848 [extracellular] + 1.6276e-06 prot_P16278 [extracellular] + 1.6276e-06 prot_Q6UWU2 [extracellular] + 1.6276e-06 prot_Q6ZT21 [extracellular] -> GA2 [cytosol] + galactose [cytosol]
   Genes: LCT and GLB1L and GLB1 and TMPPE

81. (No1) (HMR_0820No1)
   CMP-N-acetylneuraminate [cytosol] + GA1 [cytosol] + 0.45929 prot_Q9UNP4 [extracellular] -> CMP [cytosol] + GM1 [cytosol] + H+ [cytosol]
   Genes: ST3GAL5

Genes: B4GALNT1, B3GALT4, ST3GAL1, ST3GAL4, ST3GAL2, LCT, GLB1L, GLB1, TMPPE, ST3GAL5, HEXB, HEXD, HEXA, ST8SIA5, ST6GALNAC5, ST6GALNAC4, ST6GALNAC6, ST6GALNAC3, NEU2, NEU3, NEU4, NEU1, ST8SIA1, ST6GALNAC2, GAL3ST1